One subsystem of ModelinRefCondition_2ahhmp_c (bgoli/cbmpy-dev), a genome-scale metabolic model of an organism or community that the file does not name: 7 reactions.
The model file names no subsystems; reactions are grouped by the subsystem or pathway that their identifiers have in BiGG, VMH, KEGG or MetaCyc, so a group may be only a fragment of its pathway.

1. isocitrate dehydrogenase (NADP)
   Nicotinamide adenine dinucleotide phosphate + Isocitrate -> CO2 + Nicotinamide adenine dinucleotide phosphate - reduced + 2-Oxoglutarate  (cytosol)

2. 2 oxoglutarate decarboxylase, EC 4.1.1.71
   2-Oxoglutarate + H+ -> CO2 + Succinic semialdehyde  (cytosol)

3. Succinate dehydrogenase, EC 1.3.5.1
   Succinate [cytosol] + Flavin adenine dinucleotide oxidized [cytosol] <-> FADH2 [extracellular space] + Fumarate [cytosol]

4. fumarase, EC 4.2.1.2
   H2O + Fumarate <-> L-Malate  (cytosol)

5. malate dehydrogenase, EC 1.1.1.299, 1.1.1.37
   Nicotinamide adenine dinucleotide + L-Malate <-> H+ + Nicotinamide adenine dinucleotide - reduced + Oxaloacetate  (cytosol)

6. citrate synthase, EC 2.3.3.1, 2.3.3.16, 2.3.3.3
   H2O + Acetyl-CoA + Oxaloacetate -> H+ + Coenzyme A + Citrate  (cytosol)

7. succinyl-CoA synthetase (ADP-forming), EC 6.2.1.5
   ATP + Coenzyme A + Succinate <-> ADP + Phosphate + Succinyl-CoA  (cytosol)

Subsystem: Citric Acid Cycle